Pathway: Porphyrin metabolism - Sulfurospirillum diekertiae ACSTCE
KEGG pathway sult00860
Organism: Sulfurospirillum diekertiae ACSTCE (Prokaryotes > Bacteria > Campylobacterota > Sulfurospirillum)
Derived from the reference map by orthology, which does not show that the pathway is active here.
Only part of this genome's gene assignments is listed here.
Class: Metabolism > Metabolism of cofactors and vitamins

Porphyrins are a group of chemical compounds with the backbone ring structure consisting of four linked pyrrole units. Metal complexes of porphyrins, as well as those of corrinoids with the one-carbon shorter ring structure, play important biological roles. They include iron-containing heme, magnesium-containing chlorophyll, nickel-containing coenzyme F430 and cobalt-containing cobamide (such as vitamin B12 coenzyme) as shown in this map.

## Heme biosynthesis, plants and bacteria, glutamate => heme (module M00121, complete in this genome)
1. L-Glutamate => L-Glutamyl-tRNA(Glu). Reaction R05578.
2. L-Glutamyl-tRNA(Glu) => (S)-4-Amino-5-oxopentanoate. Reaction R04109.
3. (S)-4-Amino-5-oxopentanoate => 5-Aminolevulinate. 5-Aminolevulinate <=> (S)-4-Amino-5-oxopentanoate (R02272, EC 5.4.3.8). Catalysed by glutamate-1-semialdehyde 2,1-aminomutase: hemL (FA592_11885).
4. 5-Aminolevulinate => Porphobilinogen. 2 5-Aminolevulinate <=> Porphobilinogen + 2 H2O (R00036, EC 4.2.1.24). Catalysed by porphobilinogen synthase: hemB (FA592_09495).
5. Porphobilinogen => Hydroxymethylbilane. 4 Porphobilinogen + H2O <=> Hydroxymethylbilane + 4 Ammonia (R00084, EC 2.5.1.61). Catalysed by hydroxymethylbilane synthase: hemC (FA592_00935).
6. Hydroxymethylbilane => Uroporphyrinogen III. Hydroxymethylbilane <=> Uroporphyrinogen III + H2O (R03165, EC 4.2.1.75). Catalysed by uroporphyrinogen III methyltransferase / synthase: cobA (FA592_00240).
7. Uroporphyrinogen III => Coproporphyrinogen III. Reaction R03197.
8. Coproporphyrinogen III => Protoporphyrinogen IX. Coproporphyrinogen III + 2 S-Adenosyl-L-methionine <=> Protoporphyrinogen IX + 2 CO2 + 2 L-Methionine + 2 5'-Deoxyadenosine (R06895, EC 1.3.98.3). Catalysed by oxygen-independent coproporphyrinogen III oxidase: hemN (FA592_09510).
9. Protoporphyrinogen IX => Protoporphyrin. Reaction R03222 or R09489 or R12605.
10. Protoporphyrin => Heme. Reaction R00310.

## Cobalamin biosynthesis, anaerobic, uroporphyrinogen III => sirohydrochlorin => cobyrinate a,c-diamide (module M00924, partly present)
1. Uroporphyrinogen III => Precorrin 2. 2 S-Adenosyl-L-methionine + Uroporphyrinogen III <=> 2 S-Adenosyl-L-homocysteine + Precorrin 2 (R03194, EC 2.1.1.107). Catalysed by uroporphyrin-III C-methyltransferase / precorrin-2 dehydrogenase / sirohydrochlorin ferrochelatase: cobA (FA592_06620); uroporphyrinogen III methyltransferase / synthase: cobA.
2. Precorrin 2 => Sirohydrochlorin. Precorrin 2 + NAD+ <=> Sirohydrochlorin + NADH + H+ (R03947, EC 1.3.1.76). Catalysed by uroporphyrin-III C-methyltransferase / precorrin-2 dehydrogenase / sirohydrochlorin ferrochelatase: cobA.
3. Sirohydrochlorin => Cobalt-sirohydrochlorin. Reaction R05807.
4. Cobalt-sirohydrochlorin => Cobalt-factor III. Cobalt-sirohydrochlorin + S-Adenosyl-L-methionine <=> Cobalt-factor III + S-Adenosyl-L-homocysteine (R05808, EC 2.1.1.151). Catalysed by precorrin-2/cobalt-factor-2 C20-methyltransferase: cobI (FA592_00220).
5. Cobalt-factor III => Cobalt-precorrin 4. S-Adenosyl-L-methionine + Cobalt-factor III + Reduced acceptor <=> S-Adenosyl-L-homocysteine + Cobalt-precorrin 4 + Acceptor (R11580, EC 2.1.1.272). Catalysed by precorrin-3B C17-methyltransferase / cobalt-factor III methyltransferase: cobJ (FA592_00235).
6. Cobalt-precorrin 4 => Cobalt-precorrin 5A. Cobalt-precorrin 4 + S-Adenosyl-L-methionine <=> Cobalt-precorrin 5A + S-Adenosyl-L-homocysteine (R05810, EC 2.1.1.271). Catalysed by precorrin-4/cobalt-precorrin-4 C11-methyltransferase: cobM (FA592_00225).
7. Cobalt-precorrin 5A => Cobalt-precorrin 5B. Cobalt-precorrin 5A + H2O <=> Cobalt-precorrin 5B + Acetaldehyde (R07772, EC 3.7.1.12). Catalysed by cobalt-precorrin 5A hydrolase: cbiG (FA592_00230).
8. Cobalt-precorrin 5B => Cobalt-precorrin 6. Cobalt-precorrin 5B + S-Adenosyl-L-methionine <=> Cobalt-precorrin 6 + S-Adenosyl-L-homocysteine (R07773, EC 2.1.1.195). Catalysed by cobalt-precorrin-5B (C1)-methyltransferase: cbiD (FA592_00205).
9. Cobalt-precorrin 6 => Cobalt-dihydro-precorrin 6. Cobalt-precorrin 6 + NADH + H+ <=> Cobalt-dihydro-precorrin 6 + NAD+ (R05812, EC 1.3.1.106). Catalysed by precorrin-6A/cobalt-precorrin-6A reductase: cobK (FA592_00245).
10. Cobalt-dihydro-precorrin 6 => Cobalt-precorrin 7. Cobalt-dihydro-precorrin 6 + S-Adenosyl-L-methionine <=> Cobalt-precorrin 7 + S-Adenosyl-L-homocysteine + CO2 (R07774, EC 2.1.1.196). Catalysed by cobalt-precorrin-6B (C15)-methyltransferase: cbiT (FA592_00215).
11. Cobalt-precorrin 7 => Cobalt-precorrin 8. Cobalt-precorrin 7 + S-Adenosyl-L-methionine <=> Cobalt-precorrin 8 + S-Adenosyl-L-homocysteine (R07775, EC 2.1.1.289). Catalysed by cobalt-precorrin-7 (C5)-methyltransferase: cbiE (FA592_00210).
12. Cobalt-precorrin 8 <=> Cobyrinate (R05814, EC 5.4.99.60). Catalysed by precorrin-8X/cobalt-precorrin-8 methylmutase: FA592_00200.
13. Cobyrinate => Cob(II)yrinate a,c diamide. Cobyrinate + 2 L-Glutamine + 2 ATP + 2 H2O <=> Cob(II)yrinate a,c diamide + 2 L-Glutamate + 2 ADP + 2 Orthophosphate (R05815, EC 6.3.5.11). Catalysed by cobyrinic acid a,c-diamide synthase: FA592_00255.

## Cobalamin biosynthesis, cobyrinate a,c-diamide => cobalamin (module M00122, partly present)
1. Cob(II)yrinate a,c diamide => Adenosyl cobyrinate a,c diamide. Reaction R12184.
2. Adenosyl cobyrinate a,c diamide => Adenosyl cobyrinate hexaamide. Reaction R05225.
3. Adenosyl cobyrinate hexaamide => Adenosyl cobinamide. ATP + Adenosyl cobyrinate hexaamide + (R)-1-Aminopropan-2-ol <=> ADP + Orthophosphate + Adenosyl cobinamide (R07302, EC 6.3.1.10). Catalysed by adenosylcobinamide-phosphate synthase: cobD (FA592_00140).
4. Adenosyl cobinamide => Adenosyl cobinamide phosphate. Adenosyl cobinamide + ATP <=> Adenosyl cobinamide phosphate + ADP (R05221, EC 2.7.1.156). Catalysed by adenosylcobinamide kinase / adenosylcobinamide-phosphate guanylyltransferase: cobU (FA592_00150). Alternatively: Adenosyl cobinamide + GTP <=> Adenosyl cobinamide phosphate + GDP (R06558, EC 2.7.1.156). Catalysed by adenosylcobinamide kinase / adenosylcobinamide-phosphate guanylyltransferase: cobU.
  Alternative to steps 3-4: Adenosyl cobyrinate hexaamide => Adenosyl cobinamide phosphate. Adenosyl cobyrinate hexaamide + D-1-Aminopropan-2-ol O-phosphate + ATP <=> Adenosyl cobinamide phosphate + ADP + Orthophosphate (R06529, EC 6.3.1.10). Catalysed by adenosylcobinamide-phosphate synthase: cobD.
5. Adenosyl cobinamide phosphate => Adenosine-GDP-cobinamide. Adenosyl cobinamide phosphate + GTP <=> Adenosine-GDP-cobinamide + Diphosphate (R05222, EC 2.7.7.62). Catalysed by adenosylcobinamide kinase / adenosylcobinamide-phosphate guanylyltransferase: cobU.
6. New starting compound: Dimethylbenzimidazole => N1-(5-Phospho-alpha-D-ribosyl)-5,6-dimethylbenzimidazole. Nicotinate D-ribonucleotide + Dimethylbenzimidazole <=> Nicotinate + N1-(5-Phospho-alpha-D-ribosyl)-5,6-dimethylbenzimidazole + H+ (R04148, EC 2.4.2.21). Catalysed by nicotinate-nucleotide--dimethylbenzimidazole phosphoribosyltransferase: cobT (FA592_00160).
7. N1-(5-Phospho-alpha-D-ribosyl)-5,6-dimethylbenzimidazole => alpha-Ribazole. N1-(5-Phospho-alpha-D-ribosyl)-5,6-dimethylbenzimidazole + H2O <=> alpha-Ribazole + Orthophosphate (R04594, EC 3.1.3.73). Catalysed by alpha-ribazole phosphatase: FA592_01760.
8. Adenosine-GDP-cobinamide + alpha-Ribazole => Cobamide coenzyme. Cobamide coenzyme + GMP <=> Adenosine-GDP-cobinamide + alpha-Ribazole (R05223, EC 2.7.8.26). Catalysed by adenosylcobinamide-GDP ribazoletransferase: cobS (FA592_00170).

## Cobalamin biosynthesis, aerobic, uroporphyrinogen III => precorrin 2 => cobyrinate a,c-diamide (module M00925, partly present)
1. Uroporphyrinogen III => Precorrin 2. Reaction R03194 (cobA), as in step 1 of module M00924.
2. Precorrin 2 => Precorrin 3A. S-Adenosyl-L-methionine + Precorrin 2 <=> S-Adenosyl-L-homocysteine + Precorrin 3A + H+ (R03948, EC 2.1.1.130). Catalysed by precorrin-2/cobalt-factor-2 C20-methyltransferase: cobI.
3. Precorrin 3A => Precorrin 3B. Reaction R05217.
4. Precorrin 3B => Precorrin 4. S-Adenosyl-L-methionine + Precorrin 3B <=> S-Adenosyl-L-homocysteine + Precorrin 4 (R05180, EC 2.1.1.131). Catalysed by precorrin-3B C17-methyltransferase / cobalt-factor III methyltransferase: cobJ.
5. Precorrin 4 => Precorrin 5. S-Adenosyl-L-methionine + Precorrin 4 <=> S-Adenosyl-L-homocysteine + Precorrin 5 (R05181, EC 2.1.1.133). Catalysed by precorrin-4/cobalt-precorrin-4 C11-methyltransferase: cobM.
6. Precorrin 5 => Precorrin 6X. Reaction R05219.
7. Precorrin 6X => Precorrin 6Y. Precorrin 6Y + NADP+ <=> Precorrin 6X + NADPH + H+ (R05150, EC 1.3.1.54). Catalysed by precorrin-6A/cobalt-precorrin-6A reductase: cobK.
8. Precorrin 6Y => Precorrin 8X. Reaction R05149.
9. Precorrin 8X <=> Hydrogenobyrinate (R05177, EC 5.4.99.61). Catalysed by precorrin-8X/cobalt-precorrin-8 methylmutase: FA592_00200.
10. Hydrogenobyrinate => Hydrogenobyrinate a,c diamide. Hydrogenobyrinate + 2 L-Glutamine + 2 ATP + 2 H2O <=> Hydrogenobyrinate a,c diamide + 2 Orthophosphate + 2 L-Glutamate + 2 ADP (R05224, EC 6.3.5.9). Catalysed by cobyrinic acid a,c-diamide synthase: FA592_00255.
11. Hydrogenobyrinate a,c diamide => Cob(II)yrinate a,c diamide. Reaction R05227.

## Further reactions
  Sirohydrochlorin => Siroheme. Siroheme + 2 H+ <=> Fe2+ + Sirohydrochlorin (R02864, EC 4.99.1.4). Catalysed by uroporphyrin-III C-methyltransferase / precorrin-2 dehydrogenase / sirohydrochlorin ferrochelatase: cobA.

## Modules complete in this genome
  Heme biosynthesis, plants and bacteria, glutamate => heme (M00121)
